# Teichoic acid biosynthesis - Cobetia sp. 4B
KEGG pathway cobb00552
Organism: Cobetia sp. 4B (Prokaryotes > Bacteria > other Gammaproteobacteria > Cobetia)
The steps and any description are KEGG's general ones. This genome's genes are matched to them by orthology.
Class: Metabolism > Glycan biosynthesis and metabolism

[Reactions]
  di-trans,poly-cis-Undecaprenyl diphosphate => di-trans,poly-cis-Undecaprenyl phosphate. di-trans,poly-cis-Undecaprenyl diphosphate + H2O <=> di-trans,poly-cis-Undecaprenyl phosphate + Orthophosphate (R05627, EC 3.6.1.27). Catalysed by undecaprenyl-diphosphatase: H2O77_15095; undecaprenyl-diphosphatase: H2O77_06170.
